A KEGG organism pathway
Organism: Sphingopyxis sp. EG6 (Prokaryotes > Bacteria > Alphaproteobacteria > Sphingopyxis)
Genes are placed on KEGG's reference pathway by orthology. The organism may not use every step.

## Reactions
- 1D-myo-Inositol 3-phosphate => myo-Inositol. 1D-myo-Inositol 3-phosphate + H2O <=> myo-Inositol + Orthophosphate (R01187, EC 3.1.3.25). Catalysed by myo-inositol-1(or 4)-monophosphatase: SPYCW_0393, SPYCW_1322.
- D-Glucose => D-Glucose 6-phosphate. ATP + D-Glucose <=> ADP + D-Glucose 6-phosphate (R00299, EC 2.7.1.2). Catalysed by glucokinase: SPYCW_0264.

## Compounds on the reference map, across all species
D-Glucose; D-Glucose 6-phosphate; D-Glucose 1-phosphate; myo-Inositol; Streptomycin; dTDP-4-dehydro-beta-L-rhamnose; 2,4,6/3,5-Pentahydroxycyclohexanone; dTDP-glucose; Streptidine 6-phosphate; Streptomycin 6-phosphate; 1-Amino-1-deoxy-scyllo-inositol; Dihydrostreptomycin 6-phosphate; 1-Amino-1-deoxy-scyllo-inositol 4-phosphate; 1-Guanidino-1-deoxy-scyllo-inositol 4-phosphate; 1D-1-Guanidino-3-amino-1,3-dideoxy-scyllo-inositol; dTDP-L-rhamnose; dTDP-L-dihydrostreptose; 1D-myo-Inositol 3-phosphate; 1-Guanidino-1-deoxy-scyllo-inositol; 1D-1-Guanidino-1-deoxy-3-dehydro-scyllo-inositol; O-(1->4)-alpha-L-Dihydrostreptosyl-streptidine 6-phosphate; NDP-N-methyl-L-glucosamine; N1-Amidinostreptamine 6-phosphate; dTDP-4-oxo-6-deoxy-D-glucose

Name of this pathway: Streptomycin biosynthesis - Sphingopyxis sp. EG6
KEGG pathway speg00521
Class: Metabolism > Biosynthesis of other secondary metabolites

Streptomycin is an aminocyclitol-aminoglycoside antibiotic produced by Streptomyces griseus. Streptomycin consists of aminocyclitol (streptidine), 6-deoxyhexose (streptose), and N-methyl-L-glucosamine moieties, which are formed by independent biosynthetic pathways. All of the moieties are derived from D-glucose. The streptidine moiety is synthesized via myo-inositol, which is then oxidized at C-1 and transaminated to give scyllo-inosamine. After phosphorylation, the compound is transamidinated by arginine. The same procedure is repeated at the C-3 position. The streptose moiety is made from D-glucose via a dTDP-glucose pathway. The exact biosynthetic route for the N-methyl-L-glucosamine moiety is unknown, though the biosynthetic gene cluster have been proposed.

## Drugs
- Streptomycin (INN)
